SRR9219946.asm1 (Gibbons-Lab/2021_microbiome_course_data): Pyruvate metabolism
Organism: an organism or community that the file does not name
20 reactions and 41 genes.
The model file names no subsystems; reactions are grouped by the subsystem or pathway that their identifiers have in BiGG, VMH, KEGG or MetaCyc, so a group may be only a fragment of its pathway.

1. AADb
   Acetate + ATP <=> Acetyl-adenylate + Diphosphate  (cytosol)
   Genes: k141_92_64

2. AADa
   Acetyl-adenylate + CoA <=> Acetyl-CoA + AMP  (cytosol)
   Genes: k141_92_64

3. Acetaldehyde dehydrogenase (acetylating), EC 1.2.1.10
   Acetaldehyde + CoA + NAD+ <=> Acetyl-CoA + H+ + NADH  (cytosol)
   Genes: k141_111_171 or k141_134_6 or k141_17_20 or k141_203_136

4. Phosphotransacetylase, EC 2.3.1.8
   Acetyl-CoA + Phosphate <=> Acetyl phosphate + CoA  (cytosol)
   Genes: k141_111_174 or k141_111_179 or k141_111_47

5. Acetate kinase, EC 2.7.2.1, 2.7.2.15
   Acetate + ATP <=> Acetyl phosphate + ADP  (cytosol)
   Genes: k141_111_46 or k141_134_102 or k141_60_241

6. Succinyl-CoA:acetate CoA transferase, EC 2.8.3.18
   Acetate + Succinyl-CoA <=> Acetyl-CoA + Succinate  (cytosol)
   Genes: k141_64_64

7. 2-alpha-Hydroxyethylthiamine diphosphate lipoamide
   Hydroxy ethyl Thiamin diphosphate + Lipoamide <=> S-Acetyldihydrolipoamide + Thiamine diphosphate  (cytosol)
   Genes: k141_148_277

8. Acetyl-CoA synthetase, EC 6.2.1.1
   Acetate + ATP + CoA => Acetyl-CoA + AMP + Diphosphate  (cytosol)
   Genes: k141_92_64

9. Alcohol dehydrogenase (L-lactaldehyde), EC 1.1.1.21, 1.1.1.6, 1.1.1.78
   L-Lactaldehyde + NAD+ <=> H+ + Methylglyoxal + NADH  (cytosol)
   Genes: k141_16_73 or k141_203_131

10. Aldose reductase (acetol)
   Acetol cytosol + H+ + NADPH => (S)-Propane-1,2-diol + NADP+  (cytosol)
   Genes: k141_134_7 or k141_17_20

11. (S)-Malate:(acceptor) oxidoreductase, EC 1.1.5.4
   FAD + L-Malate => FADH2 + Oxaloacetate  (cytosol)
   Genes: k141_131_41

12. Oxaloacetate decarboxylase, EC 1.1.1.38, 1.1.1.40, 4.1.1.3
   H+ + Oxaloacetate => CO2 + Pyruvate  (cytosol)
   Genes: k141_111_179 or k141_60_242

13. D-lactate dehydrogenase, EC 1.1.1.28
   D-Lactate + NAD+ <=> H+ + NADH + Pyruvate  (cytosol)
   Genes: k141_131_117 or k141_16_46 or k141_30_58

14. Pyruvate formate lyase, EC 2.3.1.54
   CoA + Pyruvate => Acetyl-CoA + Formate  (cytosol)
   Genes: k141_117_105 or k141_157_121 or k141_27_9 or (k141_117_104 and k141_117_105) or (k141_117_104 and k141_134_101) or (k141_117_104 and k141_27_9) or (k141_117_22 and k141_117_23) or (k141_117_23 and k141_157_121) or (k141_157_121 and k141_157_122) or (k141_117_104 and k141_117_105 and k141_27_9)

15. Pyruvate flavodoxin oxidoreductase, EC 1.2.7.-, 1.2.7.1
   CoA + Flavodoxin (oxidized) - obsolete + H+ + Pyruvate => Acetyl-CoA + CO2 + Flavodoxin (reduced) - obsolete  (cytosol)
   Genes: (k141_30_61 and k141_64_90) or (k141_30_61 and k141_66_117)

16. D-Lactaldehyde NAD+ oxidoreductase (glutathione-formylating)
   Reduced glutathione + D-Lactaldehyde + NAD+ <=> H+ + (R)-S-Lactoylglutathione + NADH  (cytosol)
   Genes: k141_203_131

17. L LACD
   2 Ferricytochrome c C42H52FeN8O6S2 + L-Lactate => 2 Ferrocytochrome c C42H53FeN8O6S2 + Pyruvate  (cytosol)
   Genes: k141_39_60

18. Sodium transport out via ABC system, EC 3.6.3.15, 3.6.3.7
   ATP [cytosol] + H2O [cytosol] + Sodium [cytosol] => ADP [cytosol] + H+ [cytosol] + Sodium [extracellular space] + Phosphate [cytosol]
   Genes: k141_53_45

19. Alcohol dehydrogenase  reverse rxn  acetaldehyde   ethanol, EC 1.1.1.1, 1.1.1.71
   Acetaldehyde + H+ + NADH <=> Ethanol + NAD+  (cytosol)
   Genes: k141_134_229 or k141_1_97 or k141_203_131 or k141_203_161 or k141_26_16 or k141_39_45 or k141_92_45

20. Alcohol dehydrogenase (ethanol), EC 1.1.1.1, 1.1.1.71
   Ethanol + NAD+ <=> Acetaldehyde + H+ + NADH  (cytosol)
   Genes: k141_111_169 or k141_17_20 or k141_203_131 or k141_26_16 or k141_39_45

Genes: k141_92_64, k141_111_171, k141_134_6, k141_17_20, k141_203_136, k141_111_46, k141_134_102, k141_60_241, k141_148_277, k141_16_73, k141_203_131, k141_134_229, k141_1_97, k141_203_161, k141_26_16, k141_39_45, k141_92_45, k141_111_169, k141_134_7, k141_131_41, k141_131_117, k141_16_46, k141_30_58, k141_39_60, k141_53_45, k141_111_179, k141_60_242, k141_117_105, k141_157_121, k141_27_9, k141_117_104, k141_134_101, k141_117_22, k141_117_23, k141_157_122, k141_30_61, k141_64_90, k141_66_117, k141_111_174, k141_111_47, k141_64_64